Cardiolipin Biosynthesis CL(i-12:0/18:2(9Z,11Z)/i-24:0/i-14:0) (SMP0049436, PW050344)

Organism: Homo sapiens
Category: Disease

Steps:
1. NADH + Dihydroxyacetone phosphate + Hydrogen Ion => NAD + Glycerol 3-phosphate; catalyst: Glycerol-3-phosphate dehydrogenase [NAD(+)], cytoplasmic (GPD1)
2. Isododecanoyl-CoA + Glycerol 3-phosphate => Coenzyme A + LPA(i-12:0/0:0); catalyst: Glycerol-3-phosphate acyltransferase 1, mitochondrial (GPAM)
3. LPA(i-12:0/0:0) + (9Z,11Z)-Octadecadienoyl-CoA => Coenzyme A + PA(i-12:0/18:2(9Z,11Z)); catalyst: 1-acyl-sn-glycerol-3-phosphate acyltransferase epsilon (AGPAT5)
4. Cytidine triphosphate + PA(i-12:0/18:2(9Z,11Z)) => CDP-DG(i-12:0/18:2(9Z,11Z)) + Pyrophosphate; catalyst: Phosphatidate cytidylyltransferase 2 (CDS2); EC 2.7.7.41
5. CDP-DG(i-12:0/18:2(9Z,11Z)) + Glycerol 3-phosphate => Cytidine monophosphate + PGP(i-12:0/18:2(9Z,11Z)); catalyst: CDP-diacylglycerol--glycerol-3-phosphate 3-phosphatidyltransferase, mitochondrial (PGS1); EC 2.7.8.5
6. PGP(i-12:0/18:2(9Z,11Z)) + Water => PG(i-12:0/18:2(9Z,11Z)) + Phosphate; catalyst: Phosphatidylglycerophosphatase and protein-tyrosine phosphatase 1 (PTPMT1)
7. PG(i-12:0/18:2(9Z,11Z)) + CDP-DG(i-24:0/i-14:0) => Cytidine monophosphate + CL(i-12:0/18:2(9Z,11Z)/i-24:0/i-14:0); catalyst: Cardiolipin synthase (CRLS1)

Linked pathways:
Glycolysis via Dihydroxyacetone phosphate

Proteins:
Phosphatidate cytidylyltransferase 2 (CDS2, O95674); Cardiolipin synthase (CRLS1, Q9UJA2); CDP-diacylglycerol--glycerol-3-phosphate 3-phosphatidyltransferase, mitochondrial (PGS1, Q32NB8); Glycerol-3-phosphate acyltransferase 1, mitochondrial (GPAM, Q9HCL2); Glycerol-3-phosphate dehydrogenase [NAD(+)], cytoplasmic (GPD1, P21695); Phosphatidylglycerophosphatase and protein-tyrosine phosphatase 1 (PTPMT1, Q8WUK0); 1-acyl-sn-glycerol-3-phosphate acyltransferase epsilon (AGPAT5, Q9NUQ2)

Metabolites:
(9Z,11Z)-Octadecadienoyl-CoA; CDP-DG(i-12:0/18:2(9Z,11Z)); CDP-DG(i-24:0/i-14:0); CL(i-12:0/18:2(9Z,11Z)/i-24:0/i-14:0); Coenzyme A; Cytidine monophosphate; Cytidine triphosphate; Dihydroxyacetone phosphate; Glycerol 3-phosphate; Hydrogen Ion; Isododecanoyl-CoA; LPA(i-12:0/0:0); NAD; NADH; PA(i-12:0/18:2(9Z,11Z)); PG(i-12:0/18:2(9Z,11Z)); PGP(i-12:0/18:2(9Z,11Z)); Phosphate; Pyrophosphate; Water

Description:
Cardiolipin (CL) is an important component of the inner mitochondrial membrane where it constitutes about 20% of the total lipid composition. It is essential for the optimal function of numerous enzymes that are involved in mitochondrial energy metabolism. (Wikipedia) Cardiolipin biosynthesis occurs mainly in the mitochondria, but there also exists an alternative synthesis route for CDP-diacylglycerol that takes place in the endoplasmic reticulum. This second route may supplement this pathway. All membrane-localized enzymes are coloured dark green in the image. First, dihydroxyacetone phosphate (or glycerone phosphate) from glycolysis is used by the cytosolic enzyme glycerol-3-phosphate dehydrogenase [NAD(+)] to synthesize sn-glycerol 3-phosphate. Second, the mitochondrial outer membrane enzyme glycerol-3-phosphate acyltransferase esterifies an acyl-group to the sn-1 position of sn-glycerol 3-phosphate to form 1-acyl-sn-glycerol 3-phosphate (lysophosphatidic acid or LPA). Third, the enzyme 1-acyl-sn-glycerol-3-phosphate acyltransferase converts LPA into phosphatidic acid (PA or 1,2-diacyl-sn-glycerol 3-phosphate) by esterifying an acyl-group to the sn-2 position of the glycerol backbone. PA is then transferred to the inner mitochondrial membrane to continue cardiolipin synthesis. Fourth, magnesium-dependent phosphatidate cytidylyltransferase catalyzes the conversion of PA into CDP-diacylglycerol. Fifth, CDP-diacylglycerol--glycerol-3-phosphate 3-phosphatidyltransferase synthesizes phosphatidylglycerophosphate (PGP). Sixth, phosphatidylglycerophosphatase and protein-tyrosine phosphatase dephosphorylates PGP to form phosphatidylglycerol (PG). Last, cardiolipin synthase catalyzes the synthesis of cardiolipin by transferring a phosphatidyl group from a second CDP-diacylglycerol to PG. It requires a divalent metal cation cofactor. Newly synthesized cardiolipins undergo remodeling, a process carried out by the enzyme tafazzin. A mutated tafazzin gene disrupts this post-synthetic remodeling and causes Barth syndrome (BTHS), an X-linked human disease (PMID: 16973164). BTHS patients seem to lack acyl specificity and consequently, many potential cardiolipin species can exist (PMID: 16226238).

References:
PMID 16678169, PMID 21173190, PMID 22409430, PMID 18238778, PMID 16460752, PMID 24549054, PMID 7772607, PMID 14702039, PMID 17974005